adenosine ribonucleotides de novo biosynthesis in Coprococcus eutactus ATCC 27759
Subsystem of Generated by homology with MetaCyc database (JunGeng/Microbiota-D3), a genome-scale metabolic model of Coprococcus eutactus ATCC 27759. It holds 3 reactions and 3 genes.

reaction | equation | compartment | EC | gene rule | PMID
ADENYLOSUCCINATE-SYNTHASE-RXN: adenylosuccinate synthetase;adenylosuccinate synthase | GTP + IMP + L-aspartate => adenylo-succinate + GDP + 2 H+ + phosphate | system | 6.3.4.4 | NQ536_RS03800 | -
AMPSYN-RXN: adenylosuccinate lyase | adenylo-succinate <=> AMP + fumarate | system | 4.3.2.2 | purB | -
ADENYL-KIN-RXN: adenylate kinase;AMP kinase | AMP + ATP <=> 2 ADP | system | 2.7.4.3 | NQ536_RS10410 | -